One subsystem of EMBL GEMs Kurthia senegalensis type strain JC8E, a genome-scale metabolic model of Kurthia senegalensis type strain JC8E: 4 reactions and 5 genes.
The model file names no subsystems; reactions are grouped by the subsystem or pathway that their identifiers have in BiGG, VMH, KEGG or MetaCyc, so a group may be only a fragment of its pathway.

- H2O + 2-Methylprop-2-enoyl-CoA → (S)-3-Hydroxyisobutyryl-CoA in the cytosol. 3-hydroxyacyl-CoA dehydratase (3-hydroxyisobutyryl-CoA) (mitochondria) (EC 4.2.1.17), no gene assigned.
- H2O + Trans-2-Methylbut-2-enoyl-CoA ⇌ (S)-3-Hydroxy-2-methylbutyryl-CoA in the cytosol. 2 Methylprop 2 enoyl CoA  2 Methylbut 2 enoyl CoA (EC 4.2.1.17), encoded by WP_010303671.1 or WP_010304932.1.
- NAD+ + (S)-3-Hydroxy-2-methylbutyryl-CoA ⇌ H+ + NADH + 2-Methyl-3-acetoacetyl-CoA in the cytosol. 3 hydroxyacyl CoA dehydrogenase  2 Methylacetoacetyl CoA (EC 1.1.1.35), encoded by WP_010306708.1.
- CoA + 2-Methyl-3-acetoacetyl-CoA → Acetyl-CoA + Propanoyl-CoA in the cytosol. 2-Methylacetyl-CoA thiolase (EC 2.3.1.9), encoded by WP_010304425.1 or WP_010306704.1.

Subsystem: Valine, leucine and isoleucine degradation